One subsystem of NT5005 (franciscozorrilla/melanie_screen_GEMs), a genome-scale metabolic model of an organism or community that the file does not name: 9 reactions and 11 genes.
The model file names no subsystems; reactions are grouped by the subsystem or pathway that their identifiers have in BiGG, VMH, KEGG or MetaCyc, so a group may be only a fragment of its pathway.

1. Aspartate kinase, EC 2.7.2.4
   L-Aspartate + ATP ⇌ 4-Phospho-L-aspartate + ADP  (cytosol)
   Genes: NZ_CP022413_2_1616 or NZ_CP022413_2_1723

2. L-allo-threonine dehydrogenase, EC 1.1.1.381
   L-Allo-threonine + NADP+ ⇌ L-2-Amino-3-oxobutanoate + H+ + NADPH  (cytosol)
   Genes: NZ_CP022413_2_1294

3. Diaminopimelate epimerase, EC 5.1.1.7
   LL-2,6-Diaminoheptanedioate ⇌ Meso-2,6-Diaminoheptanedioate  (cytosol)
   Genes: NZ_CP022413_2_162 or NZ_CP022413_2_440

4. Diaminopimelate decarboxylase, EC 4.1.1.20
   Meso-2,6-Diaminoheptanedioate + H+ → CO2 + L-Lysine  (cytosol)
   Genes: NZ_CP022413_2_1069

5. Lysine decarboxylase, EC 4.1.1.18
   H+ + L-Lysine → 1,5-Diaminopentane + CO2  (cytosol)
   Genes: NZ_CP022413_2_2137

6. Homoserine dehydrogenase (NADPH), EC 1.1.1.3
   L-Homoserine + NADP+ ⇌ L-Aspartate 4-semialdehyde + H+ + NADPH  (cytosol)
   Genes: NZ_CP022413_2_2177

7. Dihydrodipicolinate synthase
   L-Aspartate 4-semialdehyde + Pyruvate → 2,3-Dihydrodipicolinate + H+ + 2 H2O  (cytosol)
   Genes: NZ_CP022413_2_2638

8. Dihydrodipicolinate reductase (NADPH), EC 1.3.1.26
   2,3-Dihydrodipicolinate + H+ + NADPH → NADP+ + 2,3,4,5-Tetrahydrodipicolinate  (cytosol)
   Genes: NZ_CP022413_2_2637

9. Threonine synthase, EC 4.2.3.1
   H2O + O-Phospho-L-homoserine → Phosphate + L-Threonine  (cytosol)
   Genes: NZ_CP022413_2_1192

Genes: NZ_CP022413_2_1616, NZ_CP022413_2_1723, NZ_CP022413_2_1294, NZ_CP022413_2_1069, NZ_CP022413_2_162, NZ_CP022413_2_440, NZ_CP022413_2_2637, NZ_CP022413_2_2638, NZ_CP022413_2_2177, NZ_CP022413_2_2137, NZ_CP022413_2_1192

Subsystem: Threonine and Lysine Metabolism